Pathway: Metabolic pathways - Pseudoclavibacter triregionum (part 3 of 5)
KEGG pathway psev01100
Organism: Pseudoclavibacter triregionum (Prokaryotes > Bacteria > Actinomycetota > Pseudoclavibacter)
The steps and any description are KEGG's general ones. This genome's genes are matched to them by orthology.

## Phenylacetate degradation, phenylaxetate => acetyl-CoA/succinyl-CoA (module M00878, partly present)
(8) (3S)-3-Hydroxyadipyl-CoA <=> 3-Oxoadipyl-CoA. (3S)-3-Hydroxyadipyl-CoA + NAD+ <=> 3-Oxoadipyl-CoA + NADH + H+ (R06941, EC 1.1.1.157). Catalysed by 3-hydroxybutyryl-CoA dehydrogenase: hbd_1 (USB125703_01476), hbd_2 (USB125703_01966).
(9) 3-Oxoadipyl-CoA <=> Succinyl-CoA. Succinyl-CoA + Acetyl-CoA <=> CoA + 3-Oxoadipyl-CoA (R00829, EC 2.3.1.16). Catalysed by acetyl-CoA acyltransferase: paaJ.

## Ornithine biosynthesis, glutamate => ornithine (module M00028, partly present)
(1) L-Glutamate <=> N-Acetyl-L-glutamate. Reaction R00259 (argA, argJ), as in step 1 of module M00845.
(2) N-Acetyl-L-glutamate <=> N-Acetyl-L-glutamate 5-phosphate. Reaction R02649 (argB), as in step 2 of module M00845.
(3) N-Acetyl-L-glutamate 5-phosphate <=> N-Acetyl-L-glutamate 5-semialdehyde. Reaction R03443 (argC), as in step 3 of module M00845.
(4) N-Acetyl-L-glutamate 5-semialdehyde <=> N-Acetylornithine. Reaction R02283. No gene is listed for this step.
(5) N-Acetylornithine <=> L-Ornithine. N-Acetylornithine + H2O <=> Acetate + L-Ornithine (R00669, EC 3.5.1.16). Catalysed by acetylornithine deacetylase: argE. Alternatively: N-Acetylornithine + L-Glutamate <=> L-Ornithine + N-Acetyl-L-glutamate (R02282, EC 2.3.1.35). Catalysed by glutamate N-acetyltransferase / amino-acid N-acetyltransferase: argJ.

## Trehalose biosynthesis, D-glucose-1P => trehalose (module M00565, partly present)
(1) D-Glucose 1-phosphate <=> ADP-glucose. ATP + D-Glucose 1-phosphate <=> Diphosphate + ADP-glucose (R00948, EC 2.7.7.27). Catalysed by glucose-1-phosphate adenylyltransferase: glgC (USB125703_01879).
(2) ADP-glucose <=> Amylose. Reaction R02421. No gene is listed for this step.
(3) Amylose <=> Starch (R02110, EC 2.4.1.18). Catalysed by 1,4-alpha-glucan branching enzyme: glgB (USB125703_00188).
(4) Starch <=> Maltodextrin. Starch + n H2O <=> (n+1) Maltodextrin (R11261, EC 3.2.1.68). Catalysed by isoamylase: glgX_1 (USB125703_00163), glgX_2 (USB125703_00186).
(5) Maltodextrin <=> 1-alpha-D-[(1->4)-alpha-D-Glucosyl](n-1)-alpha-D-glucopyranoside (R01824, EC 5.4.99.15). Catalysed by (1->4)-alpha-D-glucan 1-alpha-D-glucosylmutase: treY (USB125703_00164).
(6) 1-alpha-D-[(1->4)-alpha-D-Glucosyl](n-1)-alpha-D-glucopyranoside <=> alpha,alpha-Trehalose. 1-alpha-D-[(1->4)-alpha-D-Glucosyl](n-1)-alpha-D-glucopyranoside + H2O <=> alpha,alpha-Trehalose + Maltodextrin (R11256, EC 3.2.1.141). Catalysed by maltooligosyltrehalose trehalohydrolase: treZ (USB125703_00165).

## NAD biosynthesis, aspartate => quinolinate => NAD (module M00115, partly present)
(1) L-Aspartate <=> Iminoaspartate. L-Aspartate + NAD+ <=> Iminoaspartate + NADH + H+ (R07410, EC 1.4.1.21). Catalysed by aspartate dehydrogenase: nadX (USB125703_00894). Alternatively: L-Aspartate + NADP+ <=> Iminoaspartate + NADPH + H+ (R07407, EC 1.4.1.21). Catalysed by aspartate dehydrogenase: nadX.
(2) Iminoaspartate <=> Quinolinate. Reaction R04292. No gene is listed for this step.
(3) Quinolinate <=> Nicotinate D-ribonucleotide. Reaction R03348. No gene is listed for this step.
(4) Nicotinate D-ribonucleotide <=> Deamino-NAD+. ATP + Nicotinate D-ribonucleotide <=> Diphosphate + Deamino-NAD+ (R03005, EC 2.7.7.18). Catalysed by nicotinate-nucleotide adenylyltransferase: nadD (USB125703_00056).
(5) Deamino-NAD+ <=> NAD+. ATP + Deamino-NAD+ + Ammonia <=> AMP + Diphosphate + NAD+ (R00189, EC 6.3.1.5). Catalysed by NAD+ synthase: nadE (USB125703_00125).

## Fatty acid biosynthesis, initiation (module M00082, partly present)
(1) Acetyl-CoA <=> Malonyl-CoA. ATP + Acetyl-CoA + HCO3- <=> ADP + Orthophosphate + Malonyl-CoA (R00742, EC 6.4.1.2). Catalysed by acetyl-CoA/propionyl-CoA/long-chain acyl-CoA carboxylase, biotin carboxylase, biotin carboxyl carrier protein: accA1 (USB125703_01016), accC (USB125703_01843).
(2) Malonyl-CoA <=> Malonyl-[acyl-carrier protein]. Malonyl-CoA + Acyl-carrier protein <=> CoA + Malonyl-[acyl-carrier protein] (R01626, EC 2.3.1.39). Catalysed by [acyl-carrier-protein] S-malonyltransferase: fabD (USB125703_01677).
(3) From the substrate of step 1: Acetyl-CoA <=> Acetyl-[acyl-carrier protein]. Reaction R01624. No gene is listed for this step.
(4) Acetyl-[acyl-carrier protein] + Malonyl-[acyl-carrier protein] <=> Acetoacetyl-[acp]. Acetyl-[acyl-carrier protein] + Malonyl-[acyl-carrier protein] <=> Acetoacetyl-[acp] + CO2 + Acyl-carrier protein (R04355, EC 2.3.1.179). Catalysed by 3-oxoacyl-[acyl-carrier-protein] synthase II: fabF (USB125703_01674).
* Alternative to steps 3-4: Acetyl-CoA + Malonyl-[acyl-carrier protein] <=> Acetoacetyl-[acp]. Acetyl-CoA + Malonyl-[acyl-carrier protein] <=> Acetoacetyl-[acp] + CoA + CO2 (R10707, EC 2.3.1.180). Catalysed by 3-oxoacyl-[acyl-carrier-protein] synthase III: fabH (USB125703_01676).

## Adenine ribonucleotide degradation, AMP => Urate (module M00958, partly present)
(1) AMP <=> IMP. Reaction R00181. No gene is listed for this step.
(2) IMP <=> Inosine. IMP + H2O <=> Inosine + Orthophosphate (R01126, EC 3.1.3.5). Catalysed by 5'-nucleotidase: yhcR (USB125703_00518).
(3) From the substrate of step 1: AMP <=> Adenosine. AMP + H2O <=> Adenosine + Orthophosphate (R00183, EC 3.1.3.5). Catalysed by 5'-nucleotidase: yhcR.
(4) Adenosine <=> Inosine. Adenosine + H2O <=> Inosine + Ammonia (R01560, EC 3.5.4.4). Catalysed by adenosine deaminase: add (USB125703_01011).
(5) Inosine <=> Hypoxanthine. Inosine + Orthophosphate <=> Hypoxanthine + alpha-D-Ribose 1-phosphate (R01863, EC 2.4.2.1). Catalysed by purine-nucleoside phosphorylase: punA (USB125703_01014).
(6) Hypoxanthine <=> Xanthine. Reaction R01768 or R01769. No gene is listed for this step.
(7) Xanthine <=> Urate. Reaction R02103 or R02107. No gene is listed for this step.

## Phenylalanine biosynthesis, chorismate => phenylpyruvate => phenylalanine (module M00024, partly present)
(1) Chorismate <=> Prephenate (R01715, EC 5.4.99.5). Catalysed by chorismate mutase: tyrA_1 (USB125703_00605).
(2) Prephenate <=> Phenylpyruvate. Prephenate <=> Phenylpyruvate + H2O + CO2 (R01373, EC 4.2.1.51). Catalysed by prephenate dehydratase: pheA (USB125703_00821).
(3) Phenylpyruvate <=> L-Phenylalanine. L-Phenylalanine + 2-Oxoglutarate <=> Phenylpyruvate + L-Glutamate (R00694, EC 2.6.1.1, 2.6.1.9). Catalysed by aspartate aminotransferase: USB125703_00906; histidinol-phosphate aminotransferase: pat, hisC.

## Tyrosine biosynthesis, chorismate => HPP => tyrosine (module M00025, partly present)
(1) Chorismate <=> Prephenate. Reaction R01715 (tyrA_1), as in step 1 of module M00024.
(2) Prephenate <=> 3-(4-Hydroxyphenyl)pyruvate. Prephenate + NAD+ <=> 3-(4-Hydroxyphenyl)pyruvate + CO2 + NADH + H+ (R01728, EC 1.3.1.12). Catalysed by prephenate dehydrogenase: tyrA_2 (USB125703_02074).
(3) 3-(4-Hydroxyphenyl)pyruvate <=> L-Tyrosine. L-Tyrosine + 2-Oxoglutarate <=> 3-(4-Hydroxyphenyl)pyruvate + L-Glutamate (R00734, EC 2.6.1.1, 2.6.1.9). Catalysed by aspartate aminotransferase: USB125703_00906; histidinol-phosphate aminotransferase: pat, hisC.

## C10-C20 isoprenoid biosynthesis, bacteria (module M00364, partly present)
(1) Dimethylallyl diphosphate + Isopentenyl diphosphate <=> Geranyl diphosphate. Dimethylallyl diphosphate + Isopentenyl diphosphate <=> Diphosphate + Geranyl diphosphate (R01658, EC 2.5.1.1). Catalysed by geranylgeranyl diphosphate synthase, type I: hexs-b (USB125703_02016).
(2) Geranyl diphosphate + Isopentenyl diphosphate <=> trans,trans-Farnesyl diphosphate. Geranyl diphosphate + Isopentenyl diphosphate <=> Diphosphate + trans,trans-Farnesyl diphosphate (R02003, EC 2.5.1.10). Catalysed by geranylgeranyl diphosphate synthase, type I: hexs-b.
(3) trans,trans-Farnesyl diphosphate + Isopentenyl diphosphate <=> Geranylgeranyl diphosphate. trans,trans-Farnesyl diphosphate + Isopentenyl diphosphate <=> Diphosphate + Geranylgeranyl diphosphate (R02061, EC 2.5.1.29). Catalysed by geranylgeranyl diphosphate synthase, type I: hexs-b.

## C1-unit interconversion, prokaryotes (module M00140, partly present)
(1) Tetrahydrofolate <=> 5,10-Methylenetetrahydrofolate. 5,10-Methylenetetrahydrofolate + Glycine + H2O <=> Tetrahydrofolate + L-Serine (R00945, EC 2.1.2.1). Catalysed by glycine hydroxymethyltransferase: glyA1 (USB125703_00335).
(2) 5,10-Methylenetetrahydrofolate <=> 5,10-Methenyltetrahydrofolate. 5,10-Methylenetetrahydrofolate + NADP+ <=> 5,10-Methenyltetrahydrofolate + NADPH (R01220, EC 1.5.1.5). Catalysed by methylenetetrahydrofolate dehydrogenase (NADP+) / methenyltetrahydrofolate cyclohydrolase: folD (USB125703_00334).
(3) 5,10-Methenyltetrahydrofolate <=> 10-Formyltetrahydrofolate. 5,10-Methenyltetrahydrofolate + H2O <=> 10-Formyltetrahydrofolate + H+ (R01655, EC 3.5.4.9). Catalysed by methylenetetrahydrofolate dehydrogenase (NADP+) / methenyltetrahydrofolate cyclohydrolase: folD.
(4) 10-Formyltetrahydrofolate <=> Tetrahydrofolate. Reaction R00943. No gene is listed for this step.

## Isoleucine biosynthesis, pyruvate => 2-oxobutanoate (module M00535, partly present)
(1) Pyruvate <=> (R)-2-Methylmalate. Reaction R07399. No gene is listed for this step.
(2) (R)-2-Methylmalate <=> 2-Methylmaleate. (R)-2-Methylmalate <=> 2-Methylmaleate + H2O (R03896, EC 4.2.1.35). Catalysed by 3-isopropylmalate/(R)-2-methylmalate dehydratase large subunit: leuC; 3-isopropylmalate/(R)-2-methylmalate dehydratase small subunit: leuD.
(3) 2-Methylmaleate <=> D-erythro-3-Methylmalate. 2-Methylmaleate + H2O <=> D-erythro-3-Methylmalate (R03898, EC 4.2.1.35). Catalysed by 3-isopropylmalate/(R)-2-methylmalate dehydratase large subunit: leuC; 3-isopropylmalate/(R)-2-methylmalate dehydratase small subunit: leuD.
(4) D-erythro-3-Methylmalate <=> 2-Oxobutanoate. 2-Oxobutanoate + CO2 + NADH + H+ <=> D-erythro-3-Methylmalate + NAD+ (R00994, EC 1.1.1.85). Catalysed by 3-isopropylmalate dehydrogenase: leuB.

## Methionine degradation (module M00035, partly present)
(1) L-Methionine <=> S-Adenosyl-L-methionine. Orthophosphate + Diphosphate + S-Adenosyl-L-methionine <=> ATP + L-Methionine + H2O (R00177, EC 2.5.1.6). Catalysed by S-adenosylmethionine synthetase: metK (USB125703_01798).
(2) S-Adenosyl-L-methionine <=> S-Adenosyl-L-homocysteine. S-Adenosyl-L-methionine + DNA cytosine <=> S-Adenosyl-L-homocysteine + 5-Methylcytosine in DNA (R04858, EC 2.1.1.37). Catalysed by DNA (cytosine-5)-methyltransferase 1: aplIM (USB125703_00909).
(3) S-Adenosyl-L-homocysteine <=> L-Homocysteine. Reaction R00192. No gene is listed for this step.
(4) L-Serine + L-Homocysteine <=> L-Cystathionine. Reaction R01290. No gene is listed for this step.

## Glutathione biosynthesis, glutamate => glutathione (module M00118, partly present)
(1) L-Glutamate <=> gamma-L-Glutamyl-L-cysteine. ATP + L-Glutamate + L-Cysteine <=> ADP + Orthophosphate + gamma-L-Glutamyl-L-cysteine (R00894, EC 6.3.2.2). Catalysed by glutamate---cysteine ligase / carboxylate-amine ligase: USB125703_00960.
(2) gamma-L-Glutamyl-L-cysteine <=> Glutathione. ATP + gamma-L-Glutamyl-L-cysteine + Glycine <=> ADP + Orthophosphate + Glutathione (R00497, EC 6.3.2.3). Catalysed by glutathione synthase: gshB (USB125703_01518).

## Glycogen degradation, glycogen => glucose-6P (module M00855, partly present)
(1) Starch <=> D-Glucose 1-phosphate. Starch + Orthophosphate <=> Amylose + D-Glucose 1-phosphate (R02111, EC 2.4.1.1). Catalysed by glycogen phosphorylase: glgP (USB125703_01671); 4-alpha-glucanotransferase: malQ (USB125703_01421).
(2) D-Glucose 1-phosphate <=> D-Glucose 6-phosphate (R08639, EC 5.4.2.2). Catalysed by phosphoglucomutase: pgm.

## Guanine ribonucleotide degradation, GMP => Urate (module M00959, partly present)
(1) GMP <=> Guanosine. GMP + H2O <=> Guanosine + Orthophosphate (R01227, EC 3.1.3.5). Catalysed by 5'-nucleotidase: yhcR.
(2) Guanosine <=> Guanine. Guanosine + Orthophosphate <=> Guanine + alpha-D-Ribose 1-phosphate (R02147, EC 2.4.2.1). Catalysed by purine-nucleoside phosphorylase: punA.
(3) Guanine <=> Xanthine. Reaction R01676. No gene is listed for this step.
(4) Xanthine <=> Urate. Reaction R02103 or R02107. No gene is listed for this step.

## Further reactions
* Acetoacetyl-[acp] <=> (3R)-3-Hydroxybutanoyl-[acyl-carrier protein]. (3R)-3-Hydroxybutanoyl-[acyl-carrier protein] + NADP+ <=> Acetoacetyl-[acp] + NADPH + H+ (R04533, EC 1.1.1.100). Catalysed by 3-oxoacyl-[acyl-carrier protein] reductase: fabG1 (USB125703_01877).
* Butyryl-[acp] + Malonyl-[acyl-carrier protein] <=> 3-Oxohexanoyl-[acp]. Butyryl-[acp] + Malonyl-[acyl-carrier protein] <=> 3-Oxohexanoyl-[acp] + CO2 + Acyl-carrier protein (R04952, EC 2.3.1.179). Catalysed by 3-oxoacyl-[acyl-carrier-protein] synthase II: fabF.
* 3-Oxohexanoyl-[acp] <=> (3R)-3-Hydroxyhexanoyl-[acyl-carrier protein]. (3R)-3-Hydroxyhexanoyl-[acyl-carrier protein] + NADP+ <=> 3-Oxohexanoyl-[acp] + NADPH + H+ (R04953, EC 1.1.1.100). Catalysed by 3-oxoacyl-[acyl-carrier protein] reductase: fabG1.
* Hexanoyl-[acp] + Malonyl-[acyl-carrier protein] <=> 3-Oxooctanoyl-[acp]. Hexanoyl-[acp] + Malonyl-[acyl-carrier protein] <=> 3-Oxooctanoyl-[acp] + CO2 + Acyl-carrier protein (R04957, EC 2.3.1.179). Catalysed by 3-oxoacyl-[acyl-carrier-protein] synthase II: fabF.
* 3-Oxooctanoyl-[acp] <=> (3R)-3-Hydroxyoctanoyl-[acyl-carrier protein]. (3R)-3-Hydroxyoctanoyl-[acyl-carrier protein] + NADP+ <=> 3-Oxooctanoyl-[acp] + NADPH + H+ (R04536, EC 1.1.1.100). Catalysed by 3-oxoacyl-[acyl-carrier protein] reductase: fabG1.
* Octanoyl-[acp] + Malonyl-[acyl-carrier protein] <=> 3-Oxodecanoyl-[acp]. Octanoyl-[acp] + Malonyl-[acyl-carrier protein] <=> 3-Oxodecanoyl-[acp] + CO2 + Acyl-carrier protein (R04960, EC 2.3.1.179). Catalysed by 3-oxoacyl-[acyl-carrier-protein] synthase II: fabF.
* 3-Oxodecanoyl-[acp] <=> (3R)-3-Hydroxydecanoyl-[acyl-carrier protein]. (3R)-3-Hydroxydecanoyl-[acyl-carrier protein] + NADP+ <=> 3-Oxodecanoyl-[acp] + NADPH (R04534, EC 1.1.1.100). Catalysed by 3-oxoacyl-[acyl-carrier protein] reductase: fabG1.
* Decanoyl-[acp] + Malonyl-[acyl-carrier protein] <=> 3-Oxododecanoyl-[acp]. Decanoyl-[acp] + Malonyl-[acyl-carrier protein] <=> 3-Oxododecanoyl-[acp] + CO2 + Acyl-carrier protein (R04963, EC 2.3.1.179). Catalysed by 3-oxoacyl-[acyl-carrier-protein] synthase II: fabF.
* 3-Oxododecanoyl-[acp] <=> (3R)-3-Hydroxydodecanoyl-[acyl-carrier protein]. (3R)-3-Hydroxydodecanoyl-[acyl-carrier protein] + NADP+ <=> 3-Oxododecanoyl-[acp] + NADPH + H+ (R04964, EC 1.1.1.100). Catalysed by 3-oxoacyl-[acyl-carrier protein] reductase: fabG1.
* Dodecanoyl-[acyl-carrier protein] + Malonyl-[acyl-carrier protein] <=> 3-Oxotetradecanoyl-[acp]. Dodecanoyl-[acyl-carrier protein] + Malonyl-[acyl-carrier protein] <=> 3-Oxotetradecanoyl-[acp] + CO2 + Acyl-carrier protein (R04726, EC 2.3.1.179). Catalysed by 3-oxoacyl-[acyl-carrier-protein] synthase II: fabF.
* 3-Oxotetradecanoyl-[acp] <=> (3R)-3-Hydroxytetradecanoyl-[acyl-carrier protein]. (3R)-3-Hydroxytetradecanoyl-[acyl-carrier protein] + NADP+ <=> 3-Oxotetradecanoyl-[acp] + NADPH + H+ (R04566, EC 1.1.1.100). Catalysed by 3-oxoacyl-[acyl-carrier protein] reductase: fabG1.
* Tetradecanoyl-[acp] + Malonyl-[acyl-carrier protein] <=> 3-Oxohexadecanoyl-[acp]. Tetradecanoyl-[acp] + Malonyl-[acyl-carrier protein] <=> 3-Oxohexadecanoyl-[acp] + CO2 + Acyl-carrier protein (R04968, EC 2.3.1.179). Catalysed by 3-oxoacyl-[acyl-carrier-protein] synthase II: fabF.
* 3-Oxohexadecanoyl-[acp] <=> (3R)-3-Hydroxypalmitoyl-[acyl-carrier protein]. (3R)-3-Hydroxypalmitoyl-[acyl-carrier protein] + NADP+ <=> 3-Oxohexadecanoyl-[acp] + NADPH + H+ (R04543, EC 1.1.1.100). Catalysed by 3-oxoacyl-[acyl-carrier protein] reductase: fabG1.
* Propenoyl-CoA <=> Propanoyl-CoA. Propanoyl-CoA + NADP+ <=> Propenoyl-CoA + NADPH + H+ (R00919, EC 1.3.1.-). Catalysed by acrylyl-CoA reductase (NADPH): acuI (USB125703_00801).
* Propanoyl-CoA <=> (S)-Methylmalonyl-CoA. ATP + Propanoyl-CoA + HCO3- <=> ADP + Orthophosphate + (S)-Methylmalonyl-CoA (R01859, EC 6.4.1.3). Catalysed by acetyl-CoA/propionyl-CoA/long-chain acyl-CoA carboxylase, biotin carboxylase, biotin carboxyl carrier protein: accA1, accC; propionyl-CoA/long-chain acyl-CoA carboxylase carboxyl transferase subunit: accD5 (USB125703_01026).
* OPC8-CoA <=> trans-2-Enoyl-OPC8-CoA. OPC8-CoA + FAD <=> trans-2-Enoyl-OPC8-CoA + FADH2 (R07888, EC 1.3.3.6). Catalysed by acyl-CoA oxidase: fadE.
* 3-Oxo-OPC8-CoA <=> OPC6-CoA. OPC6-CoA + Acetyl-CoA <=> CoA + 3-Oxo-OPC8-CoA (R07891, EC 2.3.1.16). Catalysed by acetyl-CoA acyltransferase: paaJ.
* OPC6-CoA <=> trans-2-Enoyl-OPC6-CoA. OPC6-CoA + FAD <=> trans-2-Enoyl-OPC6-CoA + FADH2 (R07892, EC 1.3.3.6). Catalysed by acyl-CoA oxidase: fadE.
* 3-Oxo-OPC6-CoA <=> OPC4-CoA. OPC4-CoA + Acetyl-CoA <=> CoA + 3-Oxo-OPC6-CoA (R07895, EC 2.3.1.16). Catalysed by acetyl-CoA acyltransferase: paaJ.
* OPC4-CoA <=> trans-2-Enoyl-OPC4-CoA. OPC4-CoA + FAD <=> trans-2-Enoyl-OPC4-CoA + FADH2 (R07896, EC 1.3.3.6). Catalysed by acyl-CoA oxidase: fadE.
* 3-Oxo-OPC4-CoA <=> (+)-7-Isojasmonic acid CoA. (+)-7-Isojasmonic acid CoA + Acetyl-CoA <=> CoA + 3-Oxo-OPC4-CoA (R07899, EC 2.3.1.16). Catalysed by acetyl-CoA acyltransferase: paaJ.
* Pyruvate <=> Oxaloacetate. ATP + Pyruvate + HCO3- <=> ADP + Orthophosphate + Oxaloacetate (R00344, EC 6.4.1.1). Catalysed by pyruvate carboxylase: cfiB (USB125703_02025).
* 2-Oxoglutarate <=> L-Glutamate. L-Glutamate + NADP+ + H2O <=> 2-Oxoglutarate + Ammonia + NADPH + H+ (R00248, EC 1.4.1.13, 1.4.1.4). Catalysed by glutamate dehydrogenase (NADP+): gdh (USB125703_00116); glutamate synthase (NADPH) large chain: gltB (USB125703_01813); glutamate synthase (NADPH) small chain: gltD (USB125703_01814).
* 7,8-Dihydroneopterin <=> 6-(Hydroxymethyl)-7,8-dihydropterin. 7,8-Dihydroneopterin <=> Glycolaldehyde + 6-(Hydroxymethyl)-7,8-dihydropterin (R03504, EC 4.1.2.25). Catalysed by 7,8-dihydroneopterin aldolase/epimerase/oxygenase: folB (USB125703_00536).
* 6-(Hydroxymethyl)-7,8-dihydropterin <=> 6-Hydroxymethyl-7,8-dihydropterin diphosphate. ATP + 6-(Hydroxymethyl)-7,8-dihydropterin <=> AMP + 6-Hydroxymethyl-7,8-dihydropterin diphosphate (R03503, EC 2.7.6.3). Catalysed by 2-amino-4-hydroxy-6-hydroxymethyldihydropteridine diphosphokinase: folK (USB125703_00535).
* 6-(Hydroxymethyl)-7,8-dihydropterin <=> Dihydropteroate. 6-(Hydroxymethyl)-7,8-dihydropterin + 4-Aminobenzoate <=> Dihydropteroate + H2O (R03066, EC 2.5.1.15). Catalysed by dihydropteroate synthase: folP1 (USB125703_00537).
* 6-Hydroxymethyl-7,8-dihydropterin diphosphate <=> Dihydropteroate. 6-Hydroxymethyl-7,8-dihydropterin diphosphate + 4-Aminobenzoate <=> Diphosphate + Dihydropteroate (R03067, EC 2.5.1.15). Catalysed by dihydropteroate synthase: folP1.
* Dihydropteroate <=> Dihydrofolate. ATP + Dihydropteroate + L-Glutamate <=> ADP + Orthophosphate + Dihydrofolate (R02237, EC 6.3.2.12, 6.3.2.17). Catalysed by dihydrofolate synthase / folylpolyglutamate synthase: folC (USB125703_00064).
* Uroporphyrinogen III <=> Precorrin 2. 2 S-Adenosyl-L-methionine + Uroporphyrinogen III <=> 2 S-Adenosyl-L-homocysteine + Precorrin 2 (R03194, EC 2.1.1.107). Catalysed by uroporphyrinogen III methyltransferase / synthase: USB125703_00798.
* Phosphoenolpyruvate <=> Pyruvate. ATP + Pyruvate <=> ADP + Phosphoenolpyruvate (R00200, EC 2.7.1.40). Catalysed by pyruvate kinase: pyk_1 (USB125703_01815), pyk_2 (USB125703_01862).
* Dolichyl phosphate D-mannose + [Protein]-L-serine <=> (Man)1 (Ser/Thr)1. Dolichyl phosphate D-mannose + [Protein]-L-serine <=> Dolichyl phosphate + G13027 (R07620, EC 2.4.1.109). Catalysed by dolichyl-phosphate-mannose-protein mannosyltransferase: pmt (USB125703_01272).
* 5-Aminopentanoate <=> 5-Oxopentanoate. 5-Aminopentanoate + 2-Oxoglutarate <=> 5-Oxopentanoate + L-Glutamate (R02274, EC 2.6.1.48). Catalysed by 4-aminobutyrate aminotransferase / (S)-3-amino-2-methylpropionate transaminase / 5-aminovalerate transaminase: gabT.
* 5-Oxopentanoate <=> Glutarate. 5-Oxopentanoate + NAD+ + H2O <=> Glutarate + NADH + H+ (R02401, EC 1.2.1.20). Catalysed by succinate-semialdehyde dehydrogenase / glutarate-semialdehyde dehydrogenase: sad_1, sad_2, gabD1.
* Glutaryl-CoA <=> Crotonoyl-CoA. Glutaryl-CoA + Electron-transferring flavoprotein <=> Crotonoyl-CoA + Reduced electron-transferring flavoprotein + CO2 (R02488, EC 1.3.8.6). Catalysed by glutaryl-CoA dehydrogenase: mmgC_1 (USB125703_00415), mmgC_2 (USB125703_01060).
* L-2-Aminoadipate <=> 2-Oxoadipate. L-2-Aminoadipate + 2-Oxoglutarate <=> 2-Oxoadipate + L-Glutamate (R01939, EC 2.6.1.39). Catalysed by 2-aminoadipate transaminase: lysN (USB125703_00720).
* 2-Phosphoglycolate <=> Glycolate. 2-Phosphoglycolate + H2O <=> Glycolate + Orthophosphate (R01334, EC 3.1.3.18). Catalysed by phosphoglycolate phosphatase: USB125703_00784.
* Glycolate + Oxygen <=> Glyoxylate + Hydrogen peroxide (R00475, EC 1.1.3.15). Catalysed by glycolate dehydrogenase FAD-linked subunit: USB125703_00808.
* Glyoxylate + L-Glutamate <=> 2-Oxoglutarate + Glycine. Glycine + 2-Oxoglutarate <=> Glyoxylate + L-Glutamate (R00372, EC 2.6.1.-). Catalysed by 2-aminoadipate transaminase: lysN.
* Glyoxylate <=> Glycine. L-Alanine + Glyoxylate <=> Pyruvate + Glycine (R00369, EC 2.6.1.-). Catalysed by 2-aminoadipate transaminase: lysN.
* Glycine <=> Ammonia. Glycine + Tetrahydrofolate + NAD+ <=> 5,10-Methylenetetrahydrofolate + Ammonia + CO2 + NADH + H+ (R01221, EC 1.4.1.27). Catalysed by dihydrolipoyl dehydrogenase: lpd.
* Malonyl-[acp] methyl ester <=> 3-Ketoglutaryl-[acp] methyl ester. Malonyl-[acp] methyl ester + Malonyl-[acyl-carrier protein] <=> 3-Ketoglutaryl-[acp] methyl ester + CO2 + Acyl-carrier protein (R10115, EC 2.3.1.179). Catalysed by 3-oxoacyl-[acyl-carrier-protein] synthase II: fabF.
* 3-Ketoglutaryl-[acp] methyl ester <=> 3-Hydroxyglutaryl-[acp] methyl ester. 3-Ketoglutaryl-[acp] methyl ester + NADPH + H+ <=> 3-Hydroxyglutaryl-[acp] methyl ester + NADP+ (R10116, EC 1.1.1.100). Catalysed by 3-oxoacyl-[acyl-carrier protein] reductase: fabG1.
* Glutaryl-[acp] methyl ester <=> 3-Ketopimeloyl-[acp] methyl ester. Glutaryl-[acp] methyl ester + Malonyl-[acyl-carrier protein] <=> 3-Ketopimeloyl-[acp] methyl ester + CO2 + Acyl-carrier protein (R10119, EC 2.3.1.179). Catalysed by 3-oxoacyl-[acyl-carrier-protein] synthase II: fabF.
* 3-Ketopimeloyl-[acp] methyl ester <=> 3-Hydroxypimeloyl-[acp] methyl ester. 3-Ketopimeloyl-[acp] methyl ester + NADPH + H+ <=> 3-Hydroxypimeloyl-[acp] methyl ester + NADP+ (R10120, EC 1.1.1.100). Catalysed by 3-oxoacyl-[acyl-carrier protein] reductase: fabG1.
* GTP <=> 2,5-Diamino-6-(5-phospho-D-ribosylamino)pyrimidin-4(3H)-one. GTP + 4 H2O <=> Formate + 2,5-Diamino-6-(5-phospho-D-ribosylamino)pyrimidin-4(3H)-one + 2 Orthophosphate (R00425, EC 3.5.4.25). Catalysed by GTP cyclohydrolase II: ribBA (USB125703_00985).
* D-Ribulose 5-phosphate <=> L-3,4-Dihydroxybutan-2-one 4-phosphate. D-Ribulose 5-phosphate <=> L-3,4-Dihydroxybutan-2-one 4-phosphate + Formate (R07281, EC 4.1.99.12). Catalysed by 3,4-dihydroxy 2-butanone 4-phosphate synthase / GTP cyclohydrolase II: ribBA.
* Riboflavin <=> FMN. ATP + Riboflavin <=> ADP + FMN (R00549, EC 2.7.1.26). Catalysed by riboflavin kinase / FMN adenylyltransferase: ribF (USB125703_01611).
* FMN <=> FAD. ATP + FMN <=> Diphosphate + FAD (R00161, EC 2.7.7.2). Catalysed by riboflavin kinase / FMN adenylyltransferase: ribF.
* Thiamin monophosphate <=> Thiamin diphosphate. ATP + Thiamin monophosphate <=> ADP + Thiamin diphosphate (R00617, EC 2.7.4.16). Catalysed by thiamine-monophosphate kinase: thiL (USB125703_01191).
* 2-Methoxy-6-all-trans-polyprenyl-1,4-benzoquinol <=> 5-Methoxy-2-methyl-3-(all-trans-polyprenyl)benzene-1,4-diol. S-Adenosyl-L-methionine + 2-Methoxy-6-all-trans-polyprenyl-1,4-benzoquinol <=> S-Adenosyl-L-homocysteine + 5-Methoxy-2-methyl-3-(all-trans-polyprenyl)benzene-1,4-diol (R09737, EC 2.1.1.201). Catalysed by demethylmenaquinone methyltransferase / 2-methoxy-6-polyprenyl-1,4-benzoquinol methylase: menG_2.
* UDP-glucose <=> UDP-glucuronate. UDP-glucose + H2O + 2 NAD+ <=> UDP-glucuronate + 2 NADH + 2 H+ (R00286, EC 1.1.1.22). Catalysed by UDPglucose 6-dehydrogenase: rkpK (USB125703_00169).
* trans-Cinnamate <=> cis-3-(3-Carboxyethenyl)-3,5-cyclohexadiene-1,2-diol. trans-Cinnamate + Oxygen + NADH + H+ <=> cis-3-(3-Carboxyethenyl)-3,5-cyclohexadiene-1,2-diol + NAD+ (R06783, EC 1.14.12.19). Catalysed by 3-phenylpropionate/trans-cinnamate dioxygenase ferredoxin reductase component: thcD (USB125703_00514); 3-phenylpropionate/trans-cinnamate dioxygenase ferredoxin component: hcaC (USB125703_01867).
* L-Leucine <=> 4-Methyl-2-oxopentanoate. L-Leucine + 2-Oxoglutarate <=> 4-Methyl-2-oxopentanoate + L-Glutamate (R01090, EC 2.6.1.42). Catalysed by branched-chain amino acid aminotransferase: ilvE_2.
* 4-Methyl-2-oxopentanoate + Thiamin diphosphate <=> 3-Methyl-1-hydroxybutyl-ThPP + CO2 (R07601, EC 1.2.4.4). Catalysed by 2-oxoisovalerate dehydrogenase E1 component subunit alpha: bkdA_1 (USB125703_00674), bkdA_2 (USB125703_01485); 2-oxoisovalerate dehydrogenase E1 component subunit beta: bkdB_1 (USB125703_00673), bkdB_2 (USB125703_01486).
* 3-Methyl-1-hydroxybutyl-ThPP + Enzyme N6-(lipoyl)lysine <=> [Dihydrolipoyllysine-residue (2-methylpropanoyl)transferase] S-(3-methylbutanoyl)dihydrolipoyllysine + Thiamin diphosphate (R07602, EC 1.2.4.4). Catalysed by 2-oxoisovalerate dehydrogenase E1 component subunit alpha: bkdA_1, bkdA_2; 2-oxoisovalerate dehydrogenase E1 component subunit beta: bkdB_1, bkdB_2.
* [Dihydrolipoyllysine-residue (2-methylpropanoyl)transferase] S-(3-methylbutanoyl)dihydrolipoyllysine <=> 3-Methylbutanoyl-CoA + Enzyme N6-(dihydrolipoyl)lysine. 3-Methylbutanoyl-CoA + Enzyme N6-(dihydrolipoyl)lysine <=> CoA + [Dihydrolipoyllysine-residue (2-methylpropanoyl)transferase] S-(3-methylbutanoyl)dihydrolipoyllysine (R04097, EC 2.3.1.168). Catalysed by 2-oxoisovalerate dehydrogenase E2 component (dihydrolipoyl transacylase): pdhC (USB125703_00672), bkdC (USB125703_01487).
* Oxaloacetate <=> L-Aspartate. L-Aspartate + 2-Oxoglutarate <=> Oxaloacetate + L-Glutamate (R00355, EC 2.6.1.1). Catalysed by aspartate aminotransferase: USB125703_00906.
* (6Z,9Z,12Z,15Z,18Z,21Z)-Tetracosahexaenoyl-CoA => (2E,6Z,9Z,12Z,15Z,18Z,21Z)-Tetracosaheptaenoyl-CoA. (6Z,9Z,12Z,15Z,18Z,21Z)-Tetracosahexaenoyl-CoA + Oxygen <=> (2E,6Z,9Z,12Z,15Z,18Z,21Z)-Tetracosaheptaenoyl-CoA + Hydrogen peroxide (R07934, EC 1.3.3.6). Catalysed by acyl-CoA oxidase: fadE.
* (6Z,9Z,12Z,15Z,18Z)-Tetracosapentaenoyl-CoA => (2E,6Z,9Z,12Z,15Z,18Z)-Tetracosahexaenoyl-CoA. (6Z,9Z,12Z,15Z,18Z)-Tetracosapentaenoyl-CoA + Oxygen <=> (2E,6Z,9Z,12Z,15Z,18Z)-Tetracosahexaenoyl-CoA + Hydrogen peroxide (R07950, EC 1.3.3.6). Catalysed by acyl-CoA oxidase: fadE.
* Anthraniloyl-CoA <=> 2-Methylquinolin-4-ol. Anthraniloyl-CoA + 2 Malonyl-CoA <=> 2-Methylquinolin-4-ol + 3 CO2 + 3 CoA (R12049, EC 2.3.1.-). Catalysed by acyl carrier protein: acpP (USB125703_01675).
* Indoleglycerol phosphate <=> Indole. Indoleglycerol phosphate <=> Indole + D-Glyceraldehyde 3-phosphate (R02340, EC 4.2.1.20). Catalysed by tryptophan synthase alpha chain: trpA; tryptophan synthase beta chain: trpB.
* Acetate <=> Acetyl-CoA. ATP + Acetate + CoA <=> AMP + Diphosphate + Acetyl-CoA (R00235, EC 6.2.1.1). Catalysed by acetyl-CoA synthetase: acsA_1 (USB125703_00012), acsA_3 (USB125703_00948).
* 2-Oxo-3-hydroxy-4-phosphobutanoate <=> O-Phospho-4-hydroxy-L-threonine. O-Phospho-4-hydroxy-L-threonine + 2-Oxoglutarate <=> 2-Oxo-3-hydroxy-4-phosphobutanoate + L-Glutamate (R05085, EC 2.6.1.52). Catalysed by phosphoserine aminotransferase: serC.
* Thiamin monophosphate <=> Thiamine. Thiamin monophosphate + H2O <=> Thiamine + Orthophosphate (R02135, EC 3.1.3.100). Catalysed by ribosome biogenesis GTPase / thiamine phosphate phosphatase: rsgA (USB125703_01536).
* 2-trans,6-trans-Farnesal <=> Farnesoic acid. 2-trans,6-trans-Farnesal + NAD+ + H2O <=> Farnesoic acid + NADH + H+ (R08146, EC 1.2.1.3). Catalysed by aldehyde dehydrogenase (NAD+): alkH (USB125703_00239).
* 3-Ureidopropionate <=> beta-Alanine. 3-Ureidopropionate + H2O <=> beta-Alanine + CO2 + Ammonia (R00905, EC 3.5.1.6). Catalysed by beta-ureidopropionase / N-carbamoyl-L-amino-acid hydrolase: USB125703_01699.
* (R)-3-Ureidoisobutyrate <=> (R)-3-Amino-2-methylpropanoate. (R)-3-Ureidoisobutyrate + H2O <=> (R)-3-Amino-2-methylpropanoate + CO2 + Ammonia (R04666, EC 3.5.1.6). Catalysed by beta-ureidopropionase / N-carbamoyl-L-amino-acid hydrolase: USB125703_01699.
* (S)-Malate <=> Glyoxylate. (S)-Malate + CoA <=> Acetyl-CoA + H2O + Glyoxylate (R00472, EC 2.3.3.9). Catalysed by malate synthase: aceB (USB125703_02130).
* L-Threonine <=> 2-Oxobutanoate. L-Threonine <=> 2-Oxobutanoate + Ammonia (R00996, EC 4.3.1.19). Catalysed by threonine dehydratase: tdcB (USB125703_01317).
* (Gal)1 (GlcNAc)2 (S)1 <=> (Gal)1 (GlcNAc)1 (S)1. G13074 + H2O <=> G01391 + N-Acetyl-D-glucosamine (R07809, EC 3.2.1.52). Catalysed by hexosaminidase: strH (USB125703_00895).
* (Gal)1 (GlcNAc)2 (S)2 <=> (Gal)1 (GlcNAc)1 (S)1. G13073 + H2O <=> G01391 + N-Acetyl-D-glucosamine 6-sulfate (R07810, EC 3.2.1.52). Catalysed by hexosaminidase: strH.
* Ammonia <=> L-Glutamine. ATP + L-Glutamate + Ammonia <=> ADP + Orthophosphate + L-Glutamine (R00253, EC 6.3.1.2). Catalysed by glutamine synthetase: glnT (USB125703_01298), glnA2 (USB125703_01705), glnA (USB125703_01707).
* Very-long-chain acyl-CoA <=> Very-long-chain alpha-carboxyacyl-CoA. ATP + Very-long-chain acyl-CoA + HCO3- <=> ADP + Orthophosphate + Very-long-chain alpha-carboxyacyl-CoA (R13256, EC 6.4.1.-). Catalysed by acetyl-CoA/propionyl-CoA/long-chain acyl-CoA carboxylase, biotin carboxylase, biotin carboxyl carrier protein: accA1, accC; propionyl-CoA/long-chain acyl-CoA carboxylase carboxyl transferase subunit: accD5.
* (2R)-3-Sulfolactate <=> 3-Sulfopyruvate. (2R)-3-Sulfolactate + NAD+ <=> 3-Sulfopyruvate + NADH + H+ (R07136, EC 1.1.1.37). Catalysed by malate dehydrogenase: mdh.
* L-Aspartate 4-semialdehyde <=> L-2,4-Diaminobutanoate. L-Glutamate + L-Aspartate 4-semialdehyde <=> 2-Oxoglutarate + L-2,4-Diaminobutanoate (R06977, EC 2.6.1.76). Catalysed by diaminobutyrate-2-oxoglutarate transaminase: ectB (USB125703_02037).
* Propanoyl-CoA <=> Propenoyl-CoA. Propanoyl-CoA + Oxygen <=> Propenoyl-CoA + Hydrogen peroxide (R12356, EC 1.3.3.6). Catalysed by acyl-CoA oxidase: fadE.
* 2-Hydroxy-5-carboxymethylmuconate semialdehyde <=> 5-Carboxymethyl-2-hydroxymuconate. 2-Hydroxy-5-carboxymethylmuconate semialdehyde + NAD+ + H2O <=> 5-Carboxymethyl-2-hydroxymuconate + NADH + H+ (R04418, EC 1.2.1.60). Catalysed by 5-carboxymethyl-2-hydroxymuconic-semialdehyde dehydrogenase: amnC (USB125703_01010).
* Ascorbate <=> L-Ascorbate 6-phosphate. Protein N(pi)-phospho-L-histidine + Ascorbate <=> Protein histidine + L-Ascorbate 6-phosphate (R07671, EC 2.7.1.194). Catalysed by ascorbate PTS system EIIA or EIIAB component: ulaC (USB125703_01012).
* L-Serine <=> Pyruvate. L-Serine <=> Pyruvate + Ammonia (R00220, EC 4.3.1.17, 4.3.1.19). Catalysed by L-serine dehydratase: sdaA (USB125703_00471); threonine dehydratase: tdcB.
* 3-Aminopropanal <=> beta-Alanine. 3-Aminopropanal + NAD+ + H2O <=> beta-Alanine + NADH + H+ (R00904, EC 1.2.1.3). Catalysed by aldehyde dehydrogenase (NAD+): alkH.
* Decaprenol phosphate + UDP-N-acetyl-D-glucosamine <=> GlcNAc-pyrophosphoryldecaprenol. UDP-N-acetyl-D-glucosamine + Decaprenol phosphate <=> UMP + GlcNAc-pyrophosphoryldecaprenol (R12075, EC 2.7.8.35). Catalysed by UDP-GlcNAc:undecaprenyl-phosphate/decaprenyl-phosphate GlcNAc-1-phosphate transferase: wecA (USB125703_01575).
